Cardiolipin Biosynthesis CL(14:0/i-16:0/18:0/i-24:0) (SMP0203614)

Organism: Homo sapiens
Category: Metabolic

Description
Cardiolipin (CL) is an important component of the inner mitochondrial membrane where it constitutes about 20% of the total lipid composition. It is essential for the optimal function of numerous enzymes that are involved in mitochondrial energy metabolism (Wikipedia). Cardiolipin biosynthesis occurs mainly in the mitochondria, but there also exists an alternative synthesis route for CDP-diacylglycerol that takes place in the endoplasmic reticulum. This second route may supplement this pathway. All membrane-localized enzymes are coloured dark green in the image. First, dihydroxyacetone phosphate (or glycerone phosphate) from glycolysis is used by the cytosolic enzyme glycerol-3-phosphate dehydrogenase [NAD(+)] to synthesize sn-glycerol 3-phosphate. Second, the mitochondrial outer membrane enzyme glycerol-3-phosphate acyltransferase esterifies an acyl-group to the sn-1 position of sn-glycerol 3-phosphate to form 1-acyl-sn-glycerol 3-phosphate (lysophosphatidic acid or LPA). Third, the enzyme 1-acyl-sn-glycerol-3-phosphate acyltransferase converts LPA into phosphatidic acid (PA or 1,2-diacyl-sn-glycerol 3-phosphate) by esterifying an acyl-group to the sn-2 position of the glycerol backbone. PA is then transferred to the inner mitochondrial membrane to continue cardiolipin synthesis. Fourth, magnesium-dependent phosphatidate cytidylyltransferase catalyzes the conversion of PA into CDP-diacylglycerol. Fifth, CDP-diacylglycerol--glycerol-3-phosphate 3-phosphatidyltransferase synthesizes phosphatidylglycerophosphate (PGP). Sixth, phosphatidylglycerophosphatase and protein-tyrosine phosphatase dephosphorylates PGP to form phosphatidylglycerol (PG). Last, cardiolipin synthase catalyzes the synthesis of cardiolipin by transferring a phosphatidyl group from a second CDP-diacylglycerol to PG. It requires a divalent metal cation cofactor.

References
PMID 16678169, PMID 21173190, PMID 22409430, PMID 18238778, PMID 24549054, PMID 7772607, PMID 14702039, PMID 17974005